Path2Models BMID000000142613: Carbon fixation in photosynthetic organisms
Organism: Bacillus subtilis subsp. subtilis str. BAB-1
18 reactions and 20 genes.
The model assigns no subsystems; reactions are grouped by the KEGG pathway of their KEGG reaction, so a group may be only a fragment of its pathway. Arrows are two-way because the pipeline did not curate directions.

reaction | equation | compartment | EC | gene rule | PMID
D-fructose-1,6-bisphosphate D-glyceraldehyde-3-phosphate-lyase (glycerone-phosphate-forming) | D-fructofuranose 1,6-bisphosphate(4-) ⇌ D-glyceraldehyde 3-phosphate + glycerone phosphate | intracellular | 4.1.2.13 | I653_18165 | -
D-glyceraldehyde-3-phosphate:NAD+ oxidoreductase (phosphorylating) | H(+) + NADH(2-) + 3-phosphonato-D-glyceroyl phosphate(4-) ⇌ D-glyceraldehyde 3-phosphate + NAD(+) + phosphate | intracellular | 1.2.1.12, 1.2.1.13, 1.2.1.59 | I653_13860 or I653_16490 | -
D-glyceraldehyde-3-phosphate aldose-ketose-isomerase | glycerone phosphate ⇌ D-glyceraldehyde 3-phosphate | intracellular | 5.3.1.1 | I653_16475 | -
Sedoheptulose-7-phosphate:D-glyceraldehyde-3-phosphate glycolaldehyde transferase | sedoheptulose 7-phosphate(2-) + D-glyceraldehyde 3-phosphate ⇌ D-xylulose 5-phosphate(2-) + D-ribose 5-phosphate | intracellular | 2.2.1.1 | I653_09275 | -
D-ribose-5-phosphate aldose-ketose-isomerase | D-ribulose 5-phosphate(2-) ⇌ D-ribose 5-phosphate | intracellular | 5.3.1.20, 5.3.1.6 | I653_18060 | -
D-Ribulose-5-phosphate 3-epimerase | D-xylulose 5-phosphate(2-) ⇌ D-ribulose 5-phosphate(2-) | intracellular | 5.1.3.1 | I653_08120 | -
D-Fructose 6-phosphate:D-glyceraldehyde-3-phosphate glycolaldehyde transferase | D-xylulose 5-phosphate(2-) + D-erythrose 4-phosphate(2-) ⇌ D-glyceraldehyde 3-phosphate + beta-D-fructofuranose 6-phosphate(2-) | intracellular | 2.2.1.1 | I653_09275 | -
D-glyceraldehyde-3-phosphate:NADP+ oxidoreductase (phosphorylating) | H(+) + 3-phosphonato-D-glyceroyl phosphate(4-) + NADPH ⇌ NADP(+) + D-glyceraldehyde 3-phosphate + phosphate | intracellular | 1.2.1.13, 1.2.1.59 | I653_13860 or I653_16490 | -
(S)-malate:NADP+ oxidoreductase | H(+) + oxaloacetate + NADPH ⇌ NADP(+) + (S)-malate | intracellular | 1.1.1.299, 1.1.1.82 | I653_13910 | -
(S)-malate:NAD+ oxidoreductase | H(+) + NADH(2-) + oxaloacetate ⇌ NAD(+) + (S)-malate | intracellular | 1.1.1.299, 1.1.1.37, 1.1.1.38 | I653_13910 | -
(S)-malate:NAD+ oxidoreductase (decarboxylating) | NAD(+) + (S)-malate ⇌ NADH(2-) + CO(2) + pyruvate | intracellular | 1.1.1.38, 1.1.1.39, 1.1.1.40, 4.1.1.3 | I653_11265 or I653_13960 or I653_14305 or I653_18125 | -
ATP:oxaloacetate carboxy-lyase (transphosphorylating;phosphoenolpyruvate-forming) | CO(2) + ADP + phosphoenolpyruvate ⇌ ATP + oxaloacetate | intracellular | 4.1.1.49 | I653_14645 | -
L-Aspartate:2-oxoglutarate aminotransferase | oxaloacetate + L-glutamate ⇌ 2-oxoglutarate + L-aspartate(1-) | intracellular | 2.6.1.1 | I653_04825 or I653_10665 | -
L-Alanine:2-oxoglutarate aminotransferase | pyruvate + L-glutamate ⇌ 2-oxoglutarate + L-alanine zwitterion | intracellular | 2.6.1.2 | I653_15380 or I653_04825 or I653_10665 | -
phosphate:oxaloacetate carboxy-lyase (adding phosphate;phosphoenolpyruvate-forming) | H(+) + oxaloacetate + phosphate ⇌ CO(2) + H2O + phosphoenolpyruvate | intracellular | 4.1.1.31 | I653_14645 | -
D-Fructose-1,6-bisphosphate 1-phosphohydrolase | H2O + D-fructofuranose 1,6-bisphosphate(4-) ⇌ beta-D-fructofuranose 6-phosphate(2-) + phosphate | intracellular | 3.1.3.11 | I653_18145 or I653_19725 or I653_13945 | -
Sedoheptulose 1,7-bisphosphate D-glyceraldehyde-3-phosphate-lyase | D-erythrose 4-phosphate(2-) + glycerone phosphate ⇌ sedoheptulose 1,7-bisphosphate(4-) | intracellular | 4.1.2.-, 4.1.2.13 | I653_18165 | -
ATP:3-phospho-D-glycerate 1-phosphotransferase | 3-phosphonato-D-glyceroyl phosphate(4-) + ADP ⇌ 3-phospho-D-glycerate + ATP | intracellular | 2.7.2.3 | I653_16480 | -

Genes: I653_18165, I653_13860, I653_16490, I653_16475, I653_18145, I653_19725, I653_13945, I653_16480, I653_14645, I653_13910, I653_09275, I653_18060, I653_08120, I653_04825, I653_10665, I653_11265, I653_13960, I653_14305, I653_18125, I653_15380